AGORA2 Bacteroides clarus YIT 12056: Reactions with no subsystem
Organism: Bacteroides clarus YIT 12056
12 reactions and 4 genes.

1. ATP synthase (four protons for one ATP), periplasmatic
   ADP [cytosol] + 4 H+ [periplasm] + phosphate [cytosol] => ATP [cytosol] + H2O [cytosol] + 3 H+ [cytosol]

2. cytochrome oxidase bd (ubiquinol-8: 2 protons), periplasmatic
   2 H+ [cytosol] + 0.5 O2 [cytosol] + Ubiquinol-8 [cytosol] => H2O [cytosol] + 2 H+ [periplasm] + Ubiquinone-8 [cytosol]

3. Fe2 NAD oxidoreductase
   2 Fe2+ + H+ + NAD+ <=> 2 Fe3+ + NADH  (cytosol)
   Genes: g.3280.peg.873

4. biomass309
   0.0030965 10-Formyltetrahydrofolate + 0.0030965 2-Demethylmenaquinone 8 + 0.0030965 5-Methyltetrahydrofolate + 0.0030965 acyl carrier protein + 0.025011 Peptidoglycan polymer (n subunits) + 0.0030965 Adenosylcobalamin + 0.42793 L-alanine + 0.0030965 S-Adenosyl-L-methionine + 0.2467 L-arginine + 0.20083 L-asparagine + 0.20083 L-aspartate + 40.1102 ATP + 0.0030965 calcium(2+) + 0.0030965 Chloride + 0.010648 cardiolipin (tetraoctadecanoyl, n-C18:0) + 0.010648 cardiolipin (14-methyl-hexadecanoyl, anteiso-C17) + 0.010648 cardiolipin (15-methyl-hexadecanoyl, iso-C17) + 0.0030965 CoA + 0.0030965 Co2+ + 0.025011 core oligosaccharide lipid A + 0.084104 CTP + 0.0030965 Cu2+ + 0.076146 L-cysteine + 0.017503 dATP + 0.01454 dCTP + 0.01454 dGTP + DNA replication + 0.02504 dTDP-L-rhamnose + 0.017503 dTTP + 0.0030965 FAD + 0.0030965 Fe2+ + 0.0030965 Fe3+ + 0.21909 L-glutamine + 0.21909 L-glutamate + 0.50987 Glycine + 0.0030965 Reduced glutathione + 0.13541 GTP + 35.5403 H2O + 0.079264 L-histidine + 0.2418 L-isoleucine + 0.0030965 potassium + 0.02504 KDO(2)-lipid IV(A) with laurate + 0.37539 L-leucine + 0.28544 L-lysine + 0.1278 L-methionine + 0.0030965 magnesium + 0.0030965 Mn2+ + 0.0030965 Menaquinone 8 + 0.0030965 NAD+ + 0.0030965 NADP+ + 0.010648 phosphatidylethanolamine (dioctadecanoyl, n-C18:0) + 0.010648 Phosphatidylethanolamine (14-methyl-hexadecanoyl, anteiso-C17) + 0.010648 Phosphatidylethanolamine (15-methyl-hexadecanoyl, iso-C17) + 0.010648 Phosphatidylglycerol (dioctadecanoyl, n-C18:0) + 0.010648 Phosphatidylglycerol (14-methyl-hexadecanoyl, anteiso-C17) + 0.010648 Phosphatidylglycerol (15-methyl-hexadecanoyl, iso-C17) + 0.15452 L-phenylalanine + 0.0030965 Protoheme + 0.18435 L-proline + Protein biosynthesis + 0.0030965 Putrescine + 0.0030965 Pyridoxal 5-phosphate + 0.0030965 Ubiquinone-8 + 0.0030965 Riboflavin + RNA transcription + 0.17946 L-serine + 0.0030965 Siroheme + 0.0030965 sulfate + 0.0030965 Spermidine + 0.0030965 5,6,7,8-Tetrahydrofolate + 0.0030965 Thiamine diphosphate + 0.21107 L-threonine + 0.047202 L-tryptophan + 0.12068 L-tyrosine + 0.025011 Undecaprenyl diphosphate + 0.090832 UTP + 0.35223 L-valine + 0.0030965 Zinc => 0.025011 Peptidoglycan polymer (n-1 subunits) + 40 ADP + 0.0030965 apoprotein + Produced biomass + 0.0030965 Cobinamide + 0.0030965 5,6-Dimethylbenzimidazole + 40 H+ + 39.9969 phosphate + 0.4846 Diphosphate  (cytosol)

5. flavin reductase (NAD), EC 1.5.1.36, 1.5.1.41
   H+ + NADH + Riboflavin => NAD+ + Reduced riboflavin  (cytosol)
   Genes: g.3280.peg.752

6. hydrogen:ferredoxin oxidoreductase, EC 1.12.7.2
   Reduced ferredoxin => Oxidized ferredoxin + Hydrogen  (cytosol)

7. hydrogenase (ubiquinone-8: 2 protons), periplasmatic
   Hydrogen [cytosol] + 2 H+ [cytosol] + Ubiquinone-8 [cytosol] => 2 H+ [periplasm] + Ubiquinol-8 [cytosol]

8. NADH dehydrogenase (ubiquinone-8 ), EC 1.6.5.3
   H+ + NADH + Ubiquinone-8 => NAD+ + Ubiquinol-8  (cytosol)
   Genes: g.3280.peg.793 or g.3280.peg.2338

9. NADH dehydrogenase (ubiquinone-8 & 3.5 protons), periplasmatic
   4.5 H+ [cytosol] + NADH [cytosol] + Ubiquinone-8 [cytosol] => 3.5 H+ [periplasm] + NAD+ [cytosol] + Ubiquinol-8 [cytosol]

10. NADH dehydrogenase (demethylmenaquinone-8 & 0 protons), EC 1.6.5.3
   2-Demethylmenaquinone 8 + H+ + NADH => 2-Demethylmenaquinol 8 + NAD+  (cytosol)
   Genes: g.3280.peg.793 or g.3280.peg.2338

11. cytochrome oxidase bd (menaquinol-8: 2 protons), periplasmatic
   2 H+ [cytosol] + Menaquinol 8 [cytosol] + 0.5 O2 [cytosol] => H2O [cytosol] + 2 H+ [periplasm] + Menaquinone 8 [cytosol]

12. NADH dehydrogenase (menaquinone-8 & 0 protons), EC 1.6.5.3
   H+ + Menaquinone 8 + NADH => Menaquinol 8 + NAD+  (cytosol)
   Genes: g.3280.peg.793 or g.3280.peg.2338